A KEGG organism pathway
Organism: Corynebacterium freiburgense (Prokaryotes > Bacteria > Actinomycetota > Corynebacterium) (part 2 of 6)
The steps and any description are KEGG's general ones. This genome's genes are matched to them by orthology.

Reaction sequence 11 (genes listed for only part of it):
Step 5: O-Succinyl-L-homoserine <=> L-Cystathionine. O-Succinyl-L-homoserine + L-Cysteine <=> L-Cystathionine + Succinate (R03260, EC 2.5.1.48). Catalysed by cystathionine gamma-synthase: metB (CFREI_10825).
Step 6: From the product of step 3: L-Homoserine <=> O-Phospho-L-homoserine. ATP + L-Homoserine <=> ADP + O-Phospho-L-homoserine (R01771, EC 2.7.1.39). Catalysed by homoserine kinase: thrB2 (CFREI_05255).
Step 7: O-Phospho-L-homoserine <=> L-Cystathionine. Reaction R13363. No gene is listed for this step.
Step 8: L-Cystathionine <=> L-Homocysteine. L-Cystathionine + H2O <=> L-Homocysteine + Ammonia + Pyruvate (R01286, EC 4.4.1.13). Catalysed by cysteine-S-conjugate beta-lyase: patB (CFREI_10270).
Step 9: L-Homocysteine <=> L-Methionine. 5-Methyltetrahydrofolate + L-Homocysteine <=> Tetrahydrofolate + L-Methionine (R00946, EC 2.1.1.13). Catalysed by 5-methyltetrahydrofolate--homocysteine methyltransferase: metH (CFREI_06850).

Reaction sequence 12:
Step 1: D-Glyceraldehyde 3-phosphate + Pyruvate <=> 1-Deoxy-D-xylulose 5-phosphate. Pyruvate + D-Glyceraldehyde 3-phosphate <=> 1-Deoxy-D-xylulose 5-phosphate + CO2 (R05636, EC 2.2.1.7). Catalysed by 1-deoxy-D-xylulose-5-phosphate synthase: dxs (CFREI_07865).
Step 2: 1-Deoxy-D-xylulose 5-phosphate <=> 2-C-Methyl-D-erythritol 4-phosphate. 2-C-Methyl-D-erythritol 4-phosphate + NADP+ <=> 1-Deoxy-D-xylulose 5-phosphate + NADPH + H+ (R05688, EC 1.1.1.267). Catalysed by 1-deoxy-D-xylulose-5-phosphate reductoisomerase: dxr (CFREI_08670).
Step 3: 2-C-Methyl-D-erythritol 4-phosphate <=> 4-(Cytidine 5'-diphospho)-2-C-methyl-D-erythritol. 2-C-Methyl-D-erythritol 4-phosphate + CTP <=> 4-(Cytidine 5'-diphospho)-2-C-methyl-D-erythritol + Diphosphate (R05633, EC 2.7.7.60). Catalysed by 2-C-methyl-D-erythritol 4-phosphate cytidylyltransferase: ispD (CFREI_11980).
Step 4: 4-(Cytidine 5'-diphospho)-2-C-methyl-D-erythritol <=> 2-Phospho-4-(cytidine 5'-diphospho)-2-C-methyl-D-erythritol. 4-(Cytidine 5'-diphospho)-2-C-methyl-D-erythritol + ATP <=> 2-Phospho-4-(cytidine 5'-diphospho)-2-C-methyl-D-erythritol + ADP (R05634, EC 2.7.1.148). Catalysed by 4-diphosphocytidyl-2-C-methyl-D-erythritol kinase: ispE (CFREI_04155).
Step 5: 2-Phospho-4-(cytidine 5'-diphospho)-2-C-methyl-D-erythritol <=> 2-C-Methyl-D-erythritol 2,4-cyclodiphosphate. 2-Phospho-4-(cytidine 5'-diphospho)-2-C-methyl-D-erythritol <=> 2-C-Methyl-D-erythritol 2,4-cyclodiphosphate + CMP (R05637, EC 4.6.1.12). Catalysed by 2-C-methyl-D-erythritol 2,4-cyclodiphosphate synthase: ispF (CFREI_11975).
Step 6: 2-C-Methyl-D-erythritol 2,4-cyclodiphosphate <=> 1-Hydroxy-2-methyl-2-butenyl 4-diphosphate. 2-C-Methyl-D-erythritol 2,4-cyclodiphosphate + 2 Reduced ferredoxin <=> 1-Hydroxy-2-methyl-2-butenyl 4-diphosphate + H2O + 2 Oxidized ferredoxin (R08689, EC 1.17.7.1). Catalysed by (E)-4-hydroxy-3-methylbut-2-enyl-diphosphate synthase: ispG (CFREI_08660). Alternatively: 1-Hydroxy-2-methyl-2-butenyl 4-diphosphate + H2O + Oxidized flavodoxin <=> 2-C-Methyl-D-erythritol 2,4-cyclodiphosphate + Reduced flavodoxin (R10859, EC 1.17.7.3). Catalysed by (E)-4-hydroxy-3-methylbut-2-enyl-diphosphate synthase: ispG.
Step 7: 1-Hydroxy-2-methyl-2-butenyl 4-diphosphate <=> Isopentenyl diphosphate. 1-Hydroxy-2-methyl-2-butenyl 4-diphosphate + 2 Reduced ferredoxin + 2 H+ <=> Isopentenyl diphosphate + 2 Oxidized ferredoxin + H2O (R05884, EC 1.17.7.4). Catalysed by 4-hydroxy-3-methylbut-2-en-1-yl diphosphate reductase: ispH (CFREI_04550).
Step 8: Isopentenyl diphosphate <=> Dimethylallyl diphosphate (R01123, EC 5.3.3.2). Catalysed by isopentenyl-diphosphate Delta-isomerase: idi (CFREI_10240).

Reaction sequence 13:
Step 1: L-Glutamyl-tRNA(Glu) <=> (S)-4-Amino-5-oxopentanoate. L-Glutamyl-tRNA(Glu) + NADPH + H+ <=> (S)-4-Amino-5-oxopentanoate + tRNA(Glu) + NADP+ (R04109, EC 1.2.1.70). Catalysed by glutamyl-tRNA reductase: hemA (CFREI_01255).
Step 2: (S)-4-Amino-5-oxopentanoate <=> 5-Aminolevulinate. 5-Aminolevulinate <=> (S)-4-Amino-5-oxopentanoate (R02272, EC 5.4.3.8). Catalysed by glutamate-1-semialdehyde 2,1-aminomutase: hemL2 (CFREI_01295).
Step 3: 5-Aminolevulinate <=> Porphobilinogen. 2 5-Aminolevulinate <=> Porphobilinogen + 2 H2O (R00036, EC 4.2.1.24). Catalysed by porphobilinogen synthase: hemB (CFREI_01270).
Step 4: Porphobilinogen <=> Hydroxymethylbilane. 4 Porphobilinogen + H2O <=> Hydroxymethylbilane + 4 Ammonia (R00084, EC 2.5.1.61). Catalysed by hydroxymethylbilane synthase: hemC (CFREI_01260).
Step 5: Hydroxymethylbilane <=> Uroporphyrinogen III. Hydroxymethylbilane <=> Uroporphyrinogen III + H2O (R03165, EC 4.2.1.75). Catalysed by uroporphyrinogen III methyltransferase / synthase: cysG (CFREI_01265).
Step 6: Uroporphyrinogen III <=> Coproporphyrinogen III. Uroporphyrinogen III <=> Coproporphyrinogen III + 4 CO2 (R03197, EC 4.1.1.37). Catalysed by uroporphyrinogen decarboxylase: hemE (CFREI_01285).
Step 7: Coproporphyrinogen III <=> Coproporphyrin III. Coproporphyrinogen III + 3 Oxygen <=> Coproporphyrin III + 3 Hydrogen peroxide (R04178, EC 1.3.3.15). Catalysed by protoporphyrinogen/coproporphyrinogen III oxidase: hemY (CFREI_01290).
Step 8: Coproporphyrin III <=> Fe-coproporphyrin III. Fe-coproporphyrin III + 2 H+ <=> Coproporphyrin III + Fe2+ (R11329, EC 4.99.1.9). Catalysed by protoporphyrin/coproporphyrin ferrochelatase: hemH (CFREI_06980).
Step 9: Fe-coproporphyrin III <=> Heme. Fe-coproporphyrin III + 2 Hydrogen peroxide <=> Heme + 2 CO2 + 4 H2O (R11522, EC 1.3.98.5). Catalysed by hydrogen peroxide-dependent heme synthase: CFREI_07830.

Reaction sequence 14:
Step 1: ADP <=> dADP. dADP + Thioredoxin disulfide + H2O <=> Thioredoxin + ADP (R02017, EC 1.17.4.1). Catalysed by ribonucleoside-diphosphate reductase alpha chain: nrdE2 (CFREI_11295); ribonucleoside-diphosphate reductase beta chain: nrdF2 (CFREI_11285).
Step 2: dADP <=> dATP. ATP + dADP <=> ADP + dATP (R01137, EC 2.7.4.6). Catalysed by nucleoside-diphosphate kinase: ndk (CFREI_10595).
Step 3: New starting compound: GDP <=> dGDP. dGDP + Thioredoxin disulfide + H2O <=> GDP + Thioredoxin (R02019, EC 1.17.4.1). Catalysed by ribonucleoside-diphosphate reductase alpha chain: nrdE2; ribonucleoside-diphosphate reductase beta chain: nrdF2.
Step 4: dGDP <=> dGTP. ATP + dGDP <=> ADP + dGTP (R01857, EC 2.7.4.6). Catalysed by nucleoside-diphosphate kinase: ndk.
Step 5: New starting compound: CDP <=> dCDP. dCDP + Thioredoxin disulfide + H2O <=> Thioredoxin + CDP (R02024, EC 1.17.4.1). Catalysed by ribonucleoside-diphosphate reductase alpha chain: nrdE2; ribonucleoside-diphosphate reductase beta chain: nrdF2.
Step 6: dCDP <=> dCTP. ATP + dCDP <=> ADP + dCTP (R02326, EC 2.7.4.6). Catalysed by nucleoside-diphosphate kinase: ndk.
Step 7: New starting compound: UDP <=> dUDP. dUDP + Thioredoxin disulfide + H2O <=> Thioredoxin + UDP (R02018, EC 1.17.4.1). Catalysed by ribonucleoside-diphosphate reductase alpha chain: nrdE2; ribonucleoside-diphosphate reductase beta chain: nrdF2.
Step 8: dUDP <=> dUTP. ATP + dUDP <=> ADP + dUTP (R02331, EC 2.7.4.6). Catalysed by nucleoside-diphosphate kinase: ndk.

Reaction sequence 15:
Step 1: Phosphoenolpyruvate + D-Erythrose 4-phosphate <=> 2-Dehydro-3-deoxy-D-arabino-heptonate 7-phosphate. Phosphoenolpyruvate + D-Erythrose 4-phosphate + H2O <=> 2-Dehydro-3-deoxy-D-arabino-heptonate 7-phosphate + Orthophosphate (R01826, EC 2.5.1.54). Catalysed by 3-deoxy-7-phosphoheptulonate synthase: aroG (CFREI_09490).
Step 2: 2-Dehydro-3-deoxy-D-arabino-heptonate 7-phosphate <=> 3-Dehydroquinate. 2-Dehydro-3-deoxy-D-arabino-heptonate 7-phosphate <=> 3-Dehydroquinate + Orthophosphate (R03083, EC 4.2.3.4). Catalysed by 3-dehydroquinate synthase: aroB (CFREI_07550).
Step 3: 3-Dehydroquinate <=> 3-Dehydroshikimate. 3-Dehydroquinate <=> 3-Dehydroshikimate + H2O (R03084, EC 4.2.1.10). Catalysed by 3-dehydroquinate dehydratase II: aroQ (CFREI_07545).
Step 4: 3-Dehydroshikimate <=> Shikimate. Shikimate + NADP+ <=> 3-Dehydroshikimate + NADPH + H+ (R02413, EC 1.1.1.25). Catalysed by shikimate dehydrogenase: CFREI_05050.
Step 5: Shikimate <=> Shikimate 3-phosphate. ATP + Shikimate <=> ADP + Shikimate 3-phosphate (R02412, EC 2.7.1.71). Catalysed by shikimate kinase: aroK (CFREI_07555).
Step 6: Shikimate 3-phosphate <=> 5-O-(1-Carboxyvinyl)-3-phosphoshikimate. Phosphoenolpyruvate + Shikimate 3-phosphate <=> Orthophosphate + 5-O-(1-Carboxyvinyl)-3-phosphoshikimate (R03460, EC 2.5.1.19). Catalysed by 3-phosphoshikimate 1-carboxyvinyltransferase: aroA (CFREI_03140).
Step 7: 5-O-(1-Carboxyvinyl)-3-phosphoshikimate <=> Chorismate. 5-O-(1-Carboxyvinyl)-3-phosphoshikimate <=> Chorismate + Orthophosphate (R01714, EC 4.2.3.5). Catalysed by chorismate synthase: aroC (CFREI_07560).

Reaction sequence 16:
Step 1: UDP <=> dUDP. Reaction R02018 (nrdE2, nrdF2), as in step 7 of reaction sequence 14.
Step 2: dUDP <=> dUTP. Reaction R02331 (ndk), as in step 8 of reaction sequence 14.
Step 3: dUTP <=> dUMP. dUTP + H2O <=> dUMP + Diphosphate (R02100, EC 3.6.1.23). Catalysed by dUTP diphosphatase: dut (CFREI_07885).
Step 4: dUMP <=> dTMP. dUMP + 5,10-Methylenetetrahydrofolate <=> Dihydrofolate + dTMP (R02101, EC 2.1.1.45). Catalysed by thymidylate synthase: thyA (CFREI_03735). Alternatively: 5,10-Methylenetetrahydrofolate + dUMP + NADPH + H+ <=> Tetrahydrofolate + dTMP + NADP+ (R06613, EC 2.1.1.148). Catalysed by thymidylate synthase (FAD): thyX (CFREI_08245).
Step 5: dTMP <=> dTDP. ATP + dTMP <=> ADP + dTDP (R02094, EC 2.7.4.9). Catalysed by dTMP kinase: tmk (CFREI_03045).
Step 6: dTDP <=> dTTP. ATP + dTDP <=> ADP + dTTP (R02093, EC 2.7.4.6). Catalysed by nucleoside-diphosphate kinase: ndk.

Reaction sequence 17:
Step 1: D-Fructose 6-phosphate <=> D-Glucosamine 6-phosphate. L-Glutamine + D-Fructose 6-phosphate <=> L-Glutamate + D-Glucosamine 6-phosphate (R00768, EC 2.6.1.16). Catalysed by glutamine---fructose-6-phosphate transaminase (isomerizing): glmS (CFREI_02080).
Step 2: D-Glucosamine 6-phosphate <=> alpha-D-Glucosamine 1-phosphate. alpha-D-Glucosamine 1-phosphate <=> D-Glucosamine 6-phosphate (R02060, EC 5.4.2.10). Catalysed by phosphoglucosamine mutase: glmM (CFREI_02055).
Step 3: alpha-D-Glucosamine 1-phosphate <=> N-Acetyl-alpha-D-glucosamine 1-phosphate. Acetyl-CoA + alpha-D-Glucosamine 1-phosphate <=> CoA + N-Acetyl-alpha-D-glucosamine 1-phosphate (R05332, EC 2.3.1.157). Catalysed by bifunctional UDP-N-acetylglucosamine pyrophosphorylase / glucosamine-1-phosphate N-acetyltransferase: glmU (CFREI_04330).
Step 4: N-Acetyl-alpha-D-glucosamine 1-phosphate <=> UDP-N-acetyl-alpha-D-glucosamine. UTP + N-Acetyl-alpha-D-glucosamine 1-phosphate <=> Diphosphate + UDP-N-acetyl-alpha-D-glucosamine (R00416, EC 2.7.7.23). Catalysed by bifunctional UDP-N-acetylglucosamine pyrophosphorylase / glucosamine-1-phosphate N-acetyltransferase: glmU.
Step 5: UDP-N-acetyl-alpha-D-glucosamine <=> UDP-N-acetyl-3-(1-carboxyvinyl)-D-glucosamine. Phosphoenolpyruvate + UDP-N-acetyl-alpha-D-glucosamine <=> UDP-N-acetyl-3-(1-carboxyvinyl)-D-glucosamine + Orthophosphate (R00660, EC 2.5.1.7). Catalysed by UDP-N-acetylglucosamine 1-carboxyvinyltransferase: murA (CFREI_11420).
Step 6: UDP-N-acetyl-3-(1-carboxyvinyl)-D-glucosamine <=> UDP-N-acetylmuramate. UDP-N-acetylmuramate + NAD+ <=> UDP-N-acetyl-3-(1-carboxyvinyl)-D-glucosamine + NADH + H+ (R03191, EC 1.3.1.98). Catalysed by UDP-N-acetylmuramate dehydrogenase: murB (CFREI_01130). Alternatively: UDP-N-acetylmuramate + NADP+ <=> UDP-N-acetyl-3-(1-carboxyvinyl)-D-glucosamine + NADPH + H+ (R03192, EC 1.3.1.98). Catalysed by UDP-N-acetylmuramate dehydrogenase: murB.

Reaction sequence 18:
Step 1: Chorismate <=> Anthranilate. Chorismate + Ammonia <=> Anthranilate + Pyruvate + H2O (R00985, EC 4.1.3.27). Catalysed by anthranilate synthase component I: trpE (CFREI_13565); anthranilate synthase component II: trpG (CFREI_13570). Alternatively: Chorismate + L-Glutamine <=> Anthranilate + Pyruvate + L-Glutamate (R00986, EC 4.1.3.27). Catalysed by anthranilate synthase component I: trpE; anthranilate synthase component II: trpG.
Step 2: Anthranilate <=> N-(5-Phospho-D-ribosyl)anthranilate. N-(5-Phospho-D-ribosyl)anthranilate + Diphosphate <=> Anthranilate + 5-Phospho-alpha-D-ribose 1-diphosphate (R01073, EC 2.4.2.18). Catalysed by anthranilate phosphoribosyltransferase: trpGD (CFREI_13575).
Step 3: N-(5-Phospho-D-ribosyl)anthranilate <=> 1-(2-Carboxyphenylamino)-1-deoxy-D-ribulose 5-phosphate (R03509, EC 5.3.1.24). Catalysed by indole-3-glycerol phosphate synthase / phosphoribosylanthranilate isomerase: trpC2 (CFREI_13580); phosphoribosyl isomerase A: hisA (CFREI_09070).
Step 4: 1-(2-Carboxyphenylamino)-1-deoxy-D-ribulose 5-phosphate <=> Indoleglycerol phosphate. 1-(2-Carboxyphenylamino)-1-deoxy-D-ribulose 5-phosphate <=> Indoleglycerol phosphate + CO2 + H2O (R03508, EC 4.1.1.48). Catalysed by indole-3-glycerol phosphate synthase: trpC1 (CFREI_09045); indole-3-glycerol phosphate synthase / phosphoribosylanthranilate isomerase: trpC2.
Step 5: Indoleglycerol phosphate <=> L-Tryptophan. L-Serine + Indoleglycerol phosphate <=> L-Tryptophan + D-Glyceraldehyde 3-phosphate + H2O (R02722, EC 4.2.1.20). Catalysed by tryptophan synthase alpha chain: trpA (CFREI_13590); tryptophan synthase beta chain: trpB1 (CFREI_13560), trpB2 (CFREI_13585).

Reaction sequence 19:
Step 1: Very-long-chain acyl-CoA <=> Very-long-chain alpha-carboxyacyl-CoA. ATP + Very-long-chain acyl-CoA + HCO3- <=> ADP + Orthophosphate + Very-long-chain alpha-carboxyacyl-CoA (R13256, EC 6.4.1.-). Catalysed by acetyl-CoA/propionyl-CoA/long-chain acyl-CoA carboxylase, biotin carboxylase, biotin carboxyl carrier protein: accC (CFREI_02625); long-chain acyl-CoA carboxylase carboxyl transferase subunit: accD4 (CFREI_13030); propionyl-CoA/long-chain acyl-CoA carboxylase carboxyl transferase subunit: accD1 (CFREI_02730), accD2 (CFREI_02735); acyl-CoA carboxylase epsilon subunit: CFREI_02725.
Step 2: New starting compound: Meromycolic acid <=> Meromycoloyl-[acp Pks13]. ATP + Meromycolic acid + Acyl-carrier protein <=> AMP + Diphosphate + Meromycoloyl-[acp Pks13] (R13274, EC 6.2.1.-). Catalysed by fatty acyl-AMP ligase FadD32: CFREI_13040.
Step 3: Meromycoloyl-[acp Pks13] + Very-long-chain alpha-carboxyacyl-CoA + alpha,alpha-Trehalose <=> Trehalose mycolic-beta-ketoester. Meromycoloyl-[acp] + Very-long-chain alpha-carboxyacyl-CoA + alpha,alpha-Trehalose <=> Trehalose mycolic-beta-ketoester + CoA + CO2 + Acyl-carrier protein (R13275). Catalysed by polyketide synthase 13: ppsA (CFREI_13035).
Step 4: Trehalose mycolic-beta-ketoester <=> Trehalose monomycolate. Trehalose monomycolate + NADP+ <=> Trehalose mycolic-beta-ketoester + NADPH + H+ (R13276). Catalysed by mycolic acid reductase: ydfG (CFREI_10895).
Step 5: Trehalose monomycolate <=> Trehalose dimycolate. 2 Trehalose monomycolate <=> alpha,alpha-Trehalose + Trehalose dimycolate (R13277, EC 2.3.1.122). Catalysed by diacylglycerol O-acyltransferase / trehalose O-mycolyltransferase / mycolyltransferase Ag85: fbpC3 (CFREI_13060).
Step 6: From the product of step 4: Trehalose monomycolate <=> mAGP. Trehalose monomycolate + AGP <=> alpha,alpha-Trehalose + mAGP (R13278, EC 2.3.1.-). Catalysed by diacylglycerol O-acyltransferase / trehalose O-mycolyltransferase / mycolyltransferase Ag85: fbpC3.
Step 7: From the product of step 4: Trehalose monomycolate + D-Glucose <=> Glucose monomycolate. Trehalose monomycolate + D-Glucose <=> alpha,alpha-Trehalose + Glucose monomycolate (R13280, EC 2.3.1.-). Catalysed by diacylglycerol O-acyltransferase / trehalose O-mycolyltransferase / mycolyltransferase Ag85: fbpC3.

Reaction sequence 20:
Step 1: L-Glutamate <=> N-Acetyl-L-glutamate. Acetyl-CoA + L-Glutamate <=> CoA + N-Acetyl-L-glutamate (R00259, EC 2.3.1.1). Catalysed by glutamate N-acetyltransferase / amino-acid N-acetyltransferase: argJ (CFREI_06195); N-acetylglutamate synthase: mshD3 (CFREI_12350).
Step 2: N-Acetyl-L-glutamate <=> N-Acetyl-L-glutamate 5-phosphate. ATP + N-Acetyl-L-glutamate <=> ADP + N-Acetyl-L-glutamate 5-phosphate (R02649, EC 2.7.2.8). Catalysed by acetylglutamate kinase: argB (CFREI_06200).
Step 3: N-Acetyl-L-glutamate 5-phosphate <=> N-Acetyl-L-glutamate 5-semialdehyde. N-Acetyl-L-glutamate 5-semialdehyde + Orthophosphate + NADP+ <=> N-Acetyl-L-glutamate 5-phosphate + NADPH + H+ (R03443, EC 1.2.1.38). Catalysed by N-acetyl-gamma-glutamyl-phosphate reductase: argC (CFREI_06190).
Step 4: N-Acetyl-L-glutamate 5-semialdehyde <=> N-Acetylornithine. N-Acetylornithine + 2-Oxoglutarate <=> N-Acetyl-L-glutamate 5-semialdehyde + L-Glutamate (R02283, EC 2.6.1.11). Catalysed by acetylornithine/N-succinyldiaminopimelate aminotransferase: argD.
Step 5: N-Acetylornithine <=> L-Ornithine. N-Acetylornithine + L-Glutamate <=> L-Ornithine + N-Acetyl-L-glutamate (R02282, EC 2.3.1.35). Catalysed by glutamate N-acetyltransferase / amino-acid N-acetyltransferase: argJ.

Reaction sequence 21:
Step 1: IMP <=> Xanthosine 5'-phosphate. IMP + NAD+ + H2O <=> Xanthosine 5'-phosphate + NADH + H+ (R01130, EC 1.1.1.205). Catalysed by IMP dehydrogenase: guaB (CFREI_02225), CFREI_02230.
Step 2: Xanthosine 5'-phosphate <=> GMP. ATP + Xanthosine 5'-phosphate + Ammonia <=> AMP + Diphosphate + GMP (R01230, EC 6.3.5.2). Catalysed by GMP synthase (glutamine-hydrolysing): guaA1 (CFREI_02260), CFREI_07005, guaA2 (CFREI_07010). Alternatively: ATP + Xanthosine 5'-phosphate + L-Glutamine + H2O <=> AMP + Diphosphate + GMP + L-Glutamate (R01231, EC 6.3.5.2). Catalysed by GMP synthase (glutamine-hydrolysing): guaA1, CFREI_07005, guaA2.
Step 3: GMP <=> GDP. ATP + GMP <=> ADP + GDP (R00332, EC 2.7.4.8). Catalysed by guanylate kinase: gmk (CFREI_07465).
Step 4: GDP <=> GTP. ATP + GDP <=> ADP + GTP (R00330, EC 2.7.4.6). Catalysed by nucleoside-diphosphate kinase: ndk.

Reaction sequence 22:
Step 1: Pantothenate <=> D-4'-Phosphopantothenate. ATP + Pantothenate <=> ADP + D-4'-Phosphopantothenate (R03018, EC 2.7.1.33). Catalysed by type I pantothenate kinase: coaA (CFREI_04475).
Step 2: D-4'-Phosphopantothenate <=> (R)-4'-Phosphopantothenoyl-L-cysteine. CTP + D-4'-Phosphopantothenate + L-Cysteine <=> CMP + Diphosphate + (R)-4'-Phosphopantothenoyl-L-cysteine (R04231, EC 6.3.2.5). Catalysed by phosphopantothenoylcysteine decarboxylase / phosphopantothenate---cysteine ligase: coaBC (CFREI_07455).
Step 3: (R)-4'-Phosphopantothenoyl-L-cysteine <=> Pantetheine 4'-phosphate. (R)-4'-Phosphopantothenoyl-L-cysteine <=> Pantetheine 4'-phosphate + CO2 (R03269, EC 4.1.1.36). Catalysed by phosphopantothenoylcysteine decarboxylase / phosphopantothenate---cysteine ligase: coaBC.
Step 4: Pantetheine 4'-phosphate <=> Dephospho-CoA. ATP + Pantetheine 4'-phosphate <=> Diphosphate + Dephospho-CoA (R03035, EC 2.7.7.3). Catalysed by pantetheine-phosphate adenylyltransferase: coaD (CFREI_05955).
Step 5: Dephospho-CoA <=> CoA. ATP + Dephospho-CoA <=> ADP + CoA (R00130, EC 2.7.1.24). Catalysed by dephospho-CoA kinase: coaE (CFREI_06090).

Reaction sequence 23:
Step 1: Decaprenol phosphate + UDP-N-acetyl-D-glucosamine <=> GlcNAc-pyrophosphoryldecaprenol. UDP-N-acetyl-D-glucosamine + Decaprenol phosphate <=> UMP + GlcNAc-pyrophosphoryldecaprenol (R12075, EC 2.7.8.35). Catalysed by UDP-GlcNAc:undecaprenyl-phosphate/decaprenyl-phosphate GlcNAc-1-phosphate transferase: wecA (CFREI_05375).
Step 2: GlcNAc-pyrophosphoryldecaprenol + dTDP-L-rhamnose <=> Rhamnosyl-N-acetyl-glucosaminyl-decaprenyl diphosphate. dTDP-L-rhamnose + GlcNAc-pyrophosphoryldecaprenol <=> dTDP + Rhamnosyl-N-acetyl-glucosaminyl-decaprenyl diphosphate (R12077, EC 2.4.1.289). Catalysed by N-acetylglucosaminyl-diphospho-decaprenol L-rhamnosyltransferase: wbbL (CFREI_02990).
Step 3: Rhamnosyl-N-acetyl-glucosaminyl-decaprenyl diphosphate + UDP-alpha-D-galactofuranose <=> Glycolipid 3. UDP-alpha-D-galactofuranose + Rhamnosyl-N-acetyl-glucosaminyl-decaprenyl diphosphate <=> UDP + Glycolipid 3 (R12078, EC 2.4.1.287). Catalysed by rhamnopyranosyl-N-acetylglucosaminyl-diphospho-decaprenol beta-1,3/1,4-galactofuranosyltransferase: glfT1 (CFREI_00395).
Step 4: Glycolipid 3 <=> Glycolipid 4. UDP-alpha-D-galactofuranose + Glycolipid 3 <=> UDP + Glycolipid 4 (R12079, EC 2.4.1.287). Catalysed by rhamnopyranosyl-N-acetylglucosaminyl-diphospho-decaprenol beta-1,3/1,4-galactofuranosyltransferase: glfT1.
Step 5: Glycolipid 4 <=> Glycolipid 5. UDP-alpha-D-galactofuranose + Glycolipid 4 <=> UDP + Glycolipid 5 (R12080, EC 2.4.1.288). Catalysed by galactofuranosylgalactofuranosylrhamnosyl-N-acetylglucosaminyl-diphospho-decaprenol beta-1,5/1,6-galactofuranosyltransferase: glfT2 (CFREI_13075).

Reaction sequence 24:
Step 1: IMP <=> N6-(1,2-Dicarboxyethyl)-AMP. GTP + IMP + L-Aspartate <=> GDP + Orthophosphate + N6-(1,2-Dicarboxyethyl)-AMP (R01135, EC 6.3.4.4). Catalysed by adenylosuccinate synthase: purA (CFREI_12500).
Step 2: N6-(1,2-Dicarboxyethyl)-AMP <=> AMP. N6-(1,2-Dicarboxyethyl)-AMP <=> Fumarate + AMP (R01083, EC 4.3.2.2). Catalysed by adenylosuccinate lyase: purB.
Step 3: AMP <=> ADP. ATP + AMP <=> 2 ADP (R00127, EC 2.7.4.3). Catalysed by adenylate kinase: adk (CFREI_01915).
Step 4: ADP <=> ATP. ATP + NDP <=> ADP + Nucleoside triphosphate (R00331, EC 2.7.4.6). Catalysed by nucleoside-diphosphate kinase: ndk.

Reaction sequence 25:
Step 1: alpha-D-Glucose <=> alpha-D-Glucose 6-phosphate. Reaction R01786 (bglK, glkA), as in step 1 of reaction sequence 7. Alternatively: Reaction R02189 (ppgK), as in step 1 of reaction sequence 7.
Step 2: alpha-D-Glucose 6-phosphate <=> D-Glucose 1-phosphate. D-Glucose 1-phosphate <=> alpha-D-Glucose 6-phosphate (R00959, EC 5.4.2.2). Catalysed by phosphoglucomutase: pgm (CFREI_11385).
Step 3: D-Glucose 1-phosphate <=> UDP-glucose. UTP + D-Glucose 1-phosphate <=> Diphosphate + UDP-glucose (R00289, EC 2.7.7.9). Catalysed by UTP--glucose-1-phosphate uridylyltransferase: gtaB (CFREI_03965).

Reaction sequence 26:
Step 1: D-Galactose <=> alpha-D-Galactose (R10619, EC 5.1.3.3). Catalysed by aldose 1-epimerase: galM (CFREI_03630).
Step 2: alpha-D-Galactose <=> alpha-D-Galactose 1-phosphate. ATP + alpha-D-Galactose <=> ADP + alpha-D-Galactose 1-phosphate (R01092, EC 2.7.1.6). Catalysed by galactokinase: galK (CFREI_08255), CFREI_09775.
Step 3: alpha-D-Galactose 1-phosphate + UDP-glucose <=> UDP-alpha-D-galactose + D-Glucose 1-phosphate. UDP-glucose + alpha-D-Galactose 1-phosphate <=> D-Glucose 1-phosphate + UDP-alpha-D-galactose (R00955, EC 2.7.7.12). Catalysed by UDPglucose--hexose-1-phosphate uridylyltransferase: galT (CFREI_08260).
Step 4: UDP-alpha-D-galactose <=> UDP-glucose. UDP-glucose <=> UDP-alpha-D-galactose (R00291, EC 5.1.3.2). Catalysed by UDP-glucose 4-epimerase: galE (CFREI_05540).

Reaction sequence 27:
Step 1: 3-Methyl-2-oxobutanoic acid + Acetyl-CoA <=> alpha-Isopropylmalate. alpha-Isopropylmalate + CoA <=> Acetyl-CoA + 3-Methyl-2-oxobutanoic acid + H2O (R01213, EC 2.3.3.13). Catalysed by 2-isopropylmalate synthase: leuA (CFREI_00645).
Step 2: alpha-Isopropylmalate => (2R,3S)-3-Isopropylmalate. alpha-Isopropylmalate <=> 2-Isopropylmaleate + H2O (R03968, EC 4.2.1.33). Catalysed by 3-isopropylmalate/(R)-2-methylmalate dehydratase large subunit: leuC (CFREI_05890); 3-isopropylmalate/(R)-2-methylmalate dehydratase small subunit: leuD (CFREI_05895). Then: (2R,3S)-3-Isopropylmalate <=> 2-Isopropylmaleate + H2O (R04001, EC 4.2.1.33). Catalysed by 3-isopropylmalate/(R)-2-methylmalate dehydratase large subunit: leuC; 3-isopropylmalate/(R)-2-methylmalate dehydratase small subunit: leuD.
Step 3: (2R,3S)-3-Isopropylmalate <=> 4-Methyl-2-oxopentanoate. (2R,3S)-3-Isopropylmalate + NAD+ <=> (2S)-2-Isopropyl-3-oxosuccinate + NADH + H+ (R04426, EC 1.1.1.85). Catalysed by 3-isopropylmalate dehydrogenase: leuB (CFREI_05760). Then: 4-Methyl-2-oxopentanoate + CO2 <=> (2S)-2-Isopropyl-3-oxosuccinate (R01652). Non-enzymatic.

Reaction sequence 28:
Step 1: D-Glucose 1-phosphate <=> dTDP-glucose. dTTP + D-Glucose 1-phosphate <=> Diphosphate + dTDP-glucose (R02328, EC 2.7.7.24). Catalysed by glucose-1-phosphate thymidylyltransferase: rmlA (CFREI_01345).
Step 2: dTDP-glucose <=> dTDP-4-oxo-6-deoxy-D-glucose. dTDP-glucose <=> dTDP-4-oxo-6-deoxy-D-glucose + H2O (R06513, EC 4.2.1.46). Catalysed by dTDP-glucose 4,6-dehydratase: rmlB (CFREI_01335).
Step 3: dTDP-4-oxo-6-deoxy-D-glucose <=> dTDP-4-dehydro-beta-L-rhamnose (R06514, EC 5.1.3.13). Catalysed by dTDP-4-dehydrorhamnose 3,5-epimerase: rmlC (CFREI_01340).
Step 4: dTDP-4-dehydro-beta-L-rhamnose <=> dTDP-L-rhamnose. dTDP-L-rhamnose + NADP+ <=> dTDP-4-dehydro-beta-L-rhamnose + NADPH + H+ (R02777, EC 1.1.1.133). Catalysed by dTDP-4-dehydrorhamnose reductase: rmlD (CFREI_02985).

Reaction sequence 29:
Step 1: Octanoyl-[acp] <=> [Lipoyl-carrier protein E2]-N6-octanoyl-L-lysine. Octanoyl-[acp] + Lipoyl-carrier protein E2 <=> [Lipoyl-carrier protein E2]-N6-octanoyl-L-lysine + Acyl-carrier protein (R12427, EC 2.3.1.181). Catalysed by lipoyl(octanoyl) transferase: lipB (CFREI_09630).
Step 2: [Lipoyl-carrier protein E2]-N6-octanoyl-L-lysine <=> Enzyme N6-(dihydrolipoyl)lysine. [Lipoyl-carrier protein E2]-N6-octanoyl-L-lysine + [Fe-S] cluster scaffold protein carrying a [4Fe-4S]2+ cluster + 2 S-Adenosyl-L-methionine + 2 Reduced [2Fe-2S] ferredoxin + 8 H+ <=> Enzyme N6-(dihydrolipoyl)lysine + [Fe-S] cluster scaffold protein + 2 Hydrogen sulfide + 4 Fe2+ + 2 L-Methionine + 2 5'-Deoxyadenosine + 2 Oxidized [2Fe-2S] ferredoxin (R12423, EC 2.8.1.8). Catalysed by lipoyl synthase: lipA (CFREI_09685).
Step 3: From the substrate of step 1: Octanoyl-[acp] <=> [Glycine cleavage system H]-N6-octanoyl-L-lysine. Octanoyl-[acp] + Glycine cleavage system H <=> [Glycine cleavage system H]-N6-octanoyl-L-lysine + Acyl-carrier protein (R12428, EC 2.3.1.181). Catalysed by lipoyl(octanoyl) transferase: lipB.
Step 4: [Glycine cleavage system H]-N6-octanoyl-L-lysine <=> Dihydrolipoylprotein. [Glycine cleavage system H]-N6-octanoyl-L-lysine + [Fe-S] cluster scaffold protein carrying a [4Fe-4S]2+ cluster + 2 S-Adenosyl-L-methionine + 2 Reduced [2Fe-2S] ferredoxin + 8 H+ <=> Dihydrolipoylprotein + [Fe-S] cluster scaffold protein + 2 Hydrogen sulfide + 4 Fe2+ + 2 L-Methionine + 2 5'-Deoxyadenosine + 2 Oxidized [2Fe-2S] ferredoxin (R12424, EC 2.8.1.8). Catalysed by lipoyl synthase: lipA.

Reaction sequence 30:
Step 1: 3-Phospho-D-glycerate <=> 3-Phosphonooxypyruvate. 3-Phospho-D-glycerate + NAD+ <=> 3-Phosphonooxypyruvate + NADH + H+ (R01513, EC 1.1.1.95). Catalysed by D-3-phosphoglycerate dehydrogenase / 2-oxoglutarate reductase: serA (CFREI_05750).
Step 2: 3-Phosphonooxypyruvate <=> O-Phospho-L-serine. O-Phospho-L-serine + 2-Oxoglutarate <=> 3-Phosphonooxypyruvate + L-Glutamate (R04173, EC 2.6.1.52). Catalysed by phosphoserine aminotransferase: serC (CFREI_03625).
Step 3: O-Phospho-L-serine <=> L-Serine. O-Phospho-L-serine + H2O <=> L-Serine + Orthophosphate (R00582, EC 3.1.3.3). Catalysed by phosphoserine phosphatase: serB2 (CFREI_11270).

Reaction sequence 31:
Step 1: Dimethylallyl diphosphate + Isopentenyl diphosphate <=> Geranyl diphosphate. Dimethylallyl diphosphate + Isopentenyl diphosphate <=> Diphosphate + Geranyl diphosphate (R01658, EC 2.5.1.1). Catalysed by geranylgeranyl diphosphate synthase, type I: CFREI_09465; geranylgeranyl diphosphate synthase, type II: CFREI_10245.
Step 2: Geranyl diphosphate + Isopentenyl diphosphate <=> trans,trans-Farnesyl diphosphate. Geranyl diphosphate + Isopentenyl diphosphate <=> Diphosphate + trans,trans-Farnesyl diphosphate (R02003, EC 2.5.1.10). Catalysed by geranylgeranyl diphosphate synthase, type I: CFREI_09465; geranylgeranyl diphosphate synthase, type II: CFREI_10245.
Step 3: trans,trans-Farnesyl diphosphate + Isopentenyl diphosphate <=> Geranylgeranyl diphosphate. trans,trans-Farnesyl diphosphate + Isopentenyl diphosphate <=> Diphosphate + Geranylgeranyl diphosphate (R02061, EC 2.5.1.29). Catalysed by geranylgeranyl diphosphate synthase, type I: CFREI_09465; geranylgeranyl diphosphate synthase, type II: CFREI_10245.

Reaction sequence 32:
Step 1: L-Glutamate <=> L-Glutamyl 5-phosphate. ATP + L-Glutamate <=> ADP + L-Glutamyl 5-phosphate (R00239, EC 2.7.2.11). Catalysed by glutamate 5-kinase: proB (CFREI_10565).
Step 2: L-Glutamyl 5-phosphate <=> L-Glutamate 5-semialdehyde. L-Glutamate 5-semialdehyde + Orthophosphate + NADP+ <=> L-Glutamyl 5-phosphate + NADPH + H+ (R03313, EC 1.2.1.41). Catalysed by glutamate-5-semialdehyde dehydrogenase: proA (CFREI_10555).
Step 3: L-Glutamate 5-semialdehyde <=> (S)-1-Pyrroline-5-carboxylate. L-Glutamate 5-semialdehyde <=> (S)-1-Pyrroline-5-carboxylate + H2O (R03314). Non-enzymatic.
Step 4: (S)-1-Pyrroline-5-carboxylate <=> L-Proline. L-Proline + NADP+ <=> (S)-1-Pyrroline-5-carboxylate + NADPH + H+ (R01251, EC 1.5.1.2). Catalysed by pyrroline-5-carboxylate reductase: proC (CFREI_01235).

Reaction sequence 33:
Step 1: Propanoyl-CoA <=> (S)-Methylmalonyl-CoA. ATP + Propanoyl-CoA + HCO3- <=> ADP + Orthophosphate + (S)-Methylmalonyl-CoA (R01859, EC 6.4.1.3). Catalysed by acetyl-CoA/propionyl-CoA/long-chain acyl-CoA carboxylase, biotin carboxylase, biotin carboxyl carrier protein: accC; propionyl-CoA/long-chain acyl-CoA carboxylase carboxyl transferase subunit: accD1, accD2; acyl-CoA carboxylase epsilon subunit: CFREI_02725.
Step 2: (S)-Methylmalonyl-CoA <=> (R)-Methylmalonyl-CoA. (R)-Methylmalonyl-CoA <=> (S)-Methylmalonyl-CoA (R02765, EC 5.1.99.1). Catalysed by methylmalonyl-CoA/ethylmalonyl-CoA epimerase: CFREI_05440.
Step 3: (R)-Methylmalonyl-CoA <=> Succinyl-CoA (R00833, EC 5.4.99.2). Catalysed by methylmalonyl-CoA mutase: mutB (CFREI_06940), mutA (CFREI_06945).

Reaction sequence 34:
Step 1: Carbamoyl phosphate + L-Ornithine <=> L-Citrulline. Carbamoyl phosphate + L-Ornithine <=> Orthophosphate + L-Citrulline (R01398, EC 2.1.3.3). Catalysed by ornithine carbamoyltransferase: argF (CFREI_06210).
Step 2: L-Citrulline + L-Aspartate <=> N-(L-Arginino)succinate. ATP + L-Citrulline + L-Aspartate <=> AMP + Diphosphate + N-(L-Arginino)succinate (R01954, EC 6.3.4.5). Catalysed by argininosuccinate synthase: argG (CFREI_06220).
Step 3: N-(L-Arginino)succinate <=> L-Arginine + Fumarate. N-(L-Arginino)succinate <=> Fumarate + L-Arginine (R01086, EC 4.3.2.1). Catalysed by argininosuccinate lyase: argH (CFREI_06225).

Reaction sequence 35:
Step 1: D-Fructose 6-phosphate <=> D-Mannose 6-phosphate. D-Mannose 6-phosphate <=> D-Fructose 6-phosphate (R00772, EC 5.3.1.8). Catalysed by mannose-6-phosphate isomerase: manA (CFREI_03025).
Step 2: D-Mannose 6-phosphate <=> D-Mannose 1-phosphate (R01818, EC 5.4.2.8). Catalysed by phosphomannomutase: CFREI_02595, algC (CFREI_03015), CFREI_10340.
Step 3: D-Mannose 1-phosphate <=> GDP-mannose. GTP + D-Mannose 1-phosphate <=> Diphosphate + GDP-mannose (R00885, EC 2.7.7.13). Catalysed by mannose-1-phosphate guanylyltransferase: hddC (CFREI_02995).

Reaction sequence 36:
Step 1: L-Serine <=> O-Acetyl-L-serine. L-Serine + Acetyl-CoA <=> O-Acetyl-L-serine + CoA (R00586, EC 2.3.1.30). Catalysed by serine O-acetyltransferase: cysE (CFREI_11445).
Step 2: O-Acetyl-L-serine + Hydrogen sulfide <=> L-Cysteine. O-Acetyl-L-serine + Hydrogen sulfide <=> L-Cysteine + Acetate (R00897, EC 2.5.1.47). Catalysed by cysteine synthase: cysK1 (CFREI_11440).

Reaction sequence 37:
Step 1: Acetyl-CoA <=> Acetyl phosphate. Acetyl-CoA + Orthophosphate <=> CoA + Acetyl phosphate (R00230, EC 2.3.1.8). Catalysed by phosphate acetyltransferase: pta (CFREI_12465).
Step 2: Acetyl phosphate <=> Acetate. ATP + Acetate <=> ADP + Acetyl phosphate (R00315, EC 2.7.2.1). Catalysed by acetate kinase: ackA (CFREI_12460).

Reaction sequence 38:
Step 1: L-Proline <=> (S)-1-Pyrroline-5-carboxylate. L-Proline + Quinone <=> (S)-1-Pyrroline-5-carboxylate + Hydroquinone (R01253, EC 1.5.5.2). Catalysed by RHH-type transcriptional regulator, proline utilization regulon repressor / proline dehydrogenase / delta 1-pyrroline-5-carboxylate dehydrogenase: rocA (CFREI_12620).
Step 2: (S)-1-Pyrroline-5-carboxylate <=> L-Glutamate 5-semialdehyde. L-Glutamate 5-semialdehyde <=> (S)-1-Pyrroline-5-carboxylate + H2O (R03314). Non-enzymatic.
Step 3: L-Glutamate 5-semialdehyde <=> L-Glutamate. L-Glutamate 5-semialdehyde + NADP+ + H2O <=> L-Glutamate + NADPH + H+ (R13148, EC 1.2.1.88). Catalysed by RHH-type transcriptional regulator, proline utilization regulon repressor / proline dehydrogenase / delta 1-pyrroline-5-carboxylate dehydrogenase: rocA.

Reaction sequence 39:
Step 1: Uroporphyrinogen III <=> Precorrin 2. 2 S-Adenosyl-L-methionine + Uroporphyrinogen III <=> 2 S-Adenosyl-L-homocysteine + Precorrin 2 (R03194, EC 2.1.1.107). Catalysed by uroporphyrin-III C-methyltransferase: sumT (CFREI_08525); uroporphyrinogen III methyltransferase / synthase: cysG.
Step 2: Precorrin 2 <=> Precorrin 3A. S-Adenosyl-L-methionine + Precorrin 2 <=> S-Adenosyl-L-homocysteine + Precorrin 3A + H+ (R03948, EC 2.1.1.130). Catalysed by precorrin-2 C20-methyltransferase / precorrin-3B C17-methyltransferase: cobJ (CFREI_06630).
Step 3: Precorrin 3A <=> Precorrin 3B. Precorrin 3A + Oxygen + NADH + H+ <=> Precorrin 3B + NAD+ + H2O (R05217, EC 1.14.13.83). Catalysed by precorrin-3B synthase: CFREI_06620.
Step 4: Precorrin 3B <=> Precorrin 4. S-Adenosyl-L-methionine + Precorrin 3B <=> S-Adenosyl-L-homocysteine + Precorrin 4 (R05180, EC 2.1.1.131). Catalysed by precorrin-2 C20-methyltransferase / precorrin-3B C17-methyltransferase: cobJ.
Step 5: Precorrin 4 <=> Precorrin 5. S-Adenosyl-L-methionine + Precorrin 4 <=> S-Adenosyl-L-homocysteine + Precorrin 5 (R05181, EC 2.1.1.133). Catalysed by precorrin-4/cobalt-precorrin-4 C11-methyltransferase: cobM (CFREI_06695).
Step 6: Precorrin 5 <=> Precorrin 6X. Precorrin 6X + Acetate + S-Adenosyl-L-homocysteine <=> Precorrin 5 + S-Adenosyl-L-methionine + H2O (R05219, EC 2.1.1.152). Catalysed by precorrin-6A synthase: CFREI_03720.

This pathway is Metabolic pathways - Corynebacterium freiburgense.
KEGG pathway cfg01100
